One subsystem of Path2Models BMID000000140806, a genome-scale metabolic model of Xanthomonas oryzae pv. oryzae (strain PXO99A): 1 reaction and 1 gene.
The model assigns no subsystems; reactions are grouped by the KEGG pathway of their KEGG reaction, so a group may be only a fragment of its pathway. Arrows are two-way because the pipeline did not curate directions.

reaction | equation | compartment | EC | gene rule | PMID
GDPmannose:dolichyl-phosphate O-beta-D-mannosyltransferase | H(+) + GDP-alpha-D-mannose + Dolichyl phosphate <=> Dolichyl phosphate D-mannose + GDP(2-) | intracellular | 2.4.1.83 | PXO_02925 | -

Subsystem: N-Glycan biosynthesis